EMBL GEMs Leuconostoc gelidum subsp gasicomitatum LMG 18811 type strain LMG 18811: Reactions with no subsystem
Organism: Leuconostoc gelidum subsp gasicomitatum LMG 18811 type strain LMG 18811
11 reactions and 9 genes.

reaction | equation | compartment | EC | gene rule | PMID
FLDO: NAD(P)H-flavin oxidoreductase | Reduced FMN + NADP+ → FMN + H+ + NADPH | cytosol | 1.5.1.39 | - | -
GTHPe_1: Glutathione peroxidase | Oxidized glutathione + 2 H2O ⇌ 2 Reduced glutathione + Hydrogen peroxide | extracellular space | - | WP_010389653.1 | -
HMGCOASi: Hydroxymethylglutaryl CoA synthase (ir) | Acetoacetyl-CoA + Acetyl-CoA + H2O → CoA + H+ + Hydroxymethylglutaryl CoA | cytosol | 2.3.3.10 | WP_010389397.1 | -
HMGCOARi: Hydroxymethylglutaryl CoA reductase (ir) | 2 H+ + 2 NADPH + Hydroxymethylglutaryl CoA → CoA + 2 NADP+ + R Mevalonate | cytosol | 1.1.1.34 | WP_010388738.1 | -
ICH: IMP cyclohydrolase | 5-Formamido-1-(5-phospho-D-ribosyl)imidazole-4-carboxamide → H2O + IMP | cytosol | 3.5.4.10 | WP_010390619.1 | -
NCTPPRT: Nicotinate phosphoribosyltransferase | Nicotinate D-ribonucleotide + Diphosphate ⇌ H+ + Nicotinate + 5-Phospho-alpha-D-ribose 1-diphosphate | cytosol | - | WP_013231761.1 | -
PGM_1: Phosphoglycerate mutase | 3-Phospho-D-glycerate ⇌ D-Glycerate 2-phosphate | cytosol | 5.4.2.12 | WP_013231980.1 | -
CYSTGL_1: Cystathionine g lyase | H2O + L Cystathionine → 2-Oxobutanoate + L-Cysteine + Ammonium | cytosol | - | WP_010391116.1 | -
Growth: Biomass reaction | 0.000215957 10-Formyltetrahydrofolate + 0.497466 L-Alanine + 0.000215957 S-Adenosyl-L-methionine + 0.286451 L-Arginine + 0.233442 L-Asparagine + 0.233442 L-Aspartate + 52.4155 ATP + 0.00504062 Calcium + 0.00504062 Chloride + 0.000557809 CoA + 9.68419e-05 Co2+ + 0.129292 CTP + 0.000686609 Cu2+ + 0.0886878 L-Cysteine + 0.0253397 DATP + 0.0261638 DCTP + 0.0261638 DGTP + 0.0253397 DTTP + 0.000215957 FAD + 0.00650293 Fe2+ + 0.00756142 Fe3+ + 0.254849 L-Glutamine + 0.254849 L-Glutamate + 0.59329 Glycine + 0.208303 GTP + 47.0666 H2O + 0.0917461 L-Histidine + 0.281354 L-Isoleucine + 0.189029 Potassium + 0.436303 L-Leucine + 0.332324 L-Lysine + 0.148832 L-Methionine + 0.00840103 Magnesium + 0.000215957 5,10-Methylenetetrahydrofolate + 0.000669178 Mn2+ + 9.68419e-05 Menaquinol 8 + 0.00177318 NAD+ + 0.000432883 NADP+ + 0.179414 L-Phenylalanine + 0.214074 L-Proline + 0.000215957 Pyridoxal 5'-phosphate + 0.000215957 Riboflavin + 0.208977 L-Serine + 0.004201 Sulfate + 0.000215957 5,6,7,8-Tetrahydrofolate + 0.000215957 Thiamine diphosphate + 0.245675 L-Threonine + 0.0550478 L-Tryptophan + 0.133541 L-Tyrosine + 0.0968419 Undecaprenyl-diphospho-N-acetylmuramoyl-(N-acetylglucosamine)-L-ala-D-glu-meso-2,6-diaminopimeloyl-D-ala-D-ala + 0.139553 UTP + 0.409798 L-Valine + 0.000330231 Zinc → 52.2462 ADP + 52.2462 H+ + 52.242 Phosphate + 0.749462 Diphosphate | cytosol | - | - | -
CYSTL_1: Cystathionine b lyase | H2O + L Cystathionine → L-Homocysteine + Ammonium + Pyruvate | cytosol | - | WP_010387317.1 | -
CYSTS_2: Cystathionine b synthase | L-Homocysteine + L-Serine → H2O + L Cystathionine | cytosol | - | WP_010391118.1 | -